Model Exported from COBRA Toolbox (emilpaulitz/PCM): MetaCyc:GDP-mannose biosynthesis
Organism: Arabidopsis thaliana
4 reactions and 8 genes.

reaction | equation | compartment | EC | gene rule | PMID
alpha-D-Glucose 6-phosphate ketol-isomerase | alpha-D-Glucose 6-phosphate ⇌ D-Fructose 6-phosphate | chloroplast | 5.3.1.9 | T459_12781 | -
D-mannose-6-phosphate aldose-ketose-isomerase | 2 H+, proton + D-Mannose 6-phosphate ⇌ D-Fructose 6-phosphate | chloroplast | 5.3.1.8 | Potri.004G099100 or Potri.017G115500 | -
D-mannose 6-phosphate 1,6-phosphomutase | 2 H+, proton + D-Mannose 6-phosphate ⇌ D-Mannose 1-phosphate | chloroplast | 5.4.2.8 | GRMZM2G067908_T02.CDS or GRMZM2G069676_T02.CDS or GRMZM2G067908_T01.CDS or GRMZM2G069676_T03.CDS or GRMZM2G069676_T01.CDS | -
GTP:alpha-D-mannose-1-phosphate guanylyltransferase | Guanosine triphosphate + H+, proton + D-Mannose 1-phosphate → Diphosphate, Pyrophosphate + GDP-mannose | chloroplast | 2.7.7.13 | - | -

Genes: T459_12781, GRMZM2G067908_T02.CDS, GRMZM2G069676_T02.CDS, GRMZM2G067908_T01.CDS, GRMZM2G069676_T03.CDS, GRMZM2G069676_T01.CDS, Potri.004G099100, Potri.017G115500